partial TCA cycle (obligate autotrophs) in an organism or community that the file does not name
Subsystem of output_orthofinder_from_HS (PaulineGHG/aucomana), a genome-scale metabolic model of an organism or community that the file does not name. It holds 8 reactions and 12 genes.

1. fumarate hydratase (FUMHYDR-RXN)
   (S)-malate <=> H2O + fumarate  (cytosol)
   Genes: (c5127) or (c2003) or (c2004)

2. fumarate reductase, iron-sulfur protein (RXN-14971)
   an electron-transfer quinone + succinate <=> an electron-transfer quinol + fumarate  (cytosol)
   Genes: (c5242) or (c0802) or (c5241)

3. malate dehydrogenase (acceptor) (MALATE-DEHYDROGENASE-ACCEPTOR-RXN)
   an electron-transfer quinone + (S)-malate <=> an electron-transfer quinol + oxaloacetate  (cytosol)
   Genes: c2751

4. citrate (Si)-synthase (CITSYN-RXN)
   acetyl-CoA + H2O + oxaloacetate => citrate + CoA + H+  (cytosol)
   Genes: c0796

5. aconitate hydratase 1 (ACONITATEDEHYDR-RXN)
   citrate <=> cis-aconitate + H2O  (cytosol)
   Genes: (c1745) or (c0147)

6. cis-aconitate hydratase (ACONITATEHYDR-RXN)
   cis-aconitate + H2O <=> D-threo-isocitrate  (cytosol)
   Genes: (c1745) or (c0147)

7. isocitrate dehydrogenase, NADP-dependent (ISOCITDEH-RXN)
   D-threo-isocitrate + NADP+ <=> 2-oxoglutarate + NADPH + CO2  (cytosol)
   Genes: c1517

8. phosphoenolpyruvate carboxylase (PEPCARBOX-RXN)
   phosphoenolpyruvate + hydrogencarbonate => phosphate + oxaloacetate  (cytosol)
   Genes: c4915